Path2Models BMID000000140803: Synthesis and degradation of ketone bodies
Organism: Saprospira grandis (strain Lewin)
3 reactions and 5 genes.
The model assigns no subsystems; reactions are grouped by the KEGG pathway of their KEGG reaction, so a group may be only a fragment of its pathway. Arrows are two-way because the pipeline did not curate directions.

1. succinyl-CoA:acetoacetate CoA-transferase (MNXR3946_i), EC 2.8.3.5
   acetoacetate + succinyl-CoA(5-) ⇌ acetoacetyl-CoA(4-) + succinate(2-)  (intracellular)
   Genes: SGRA_0077 or SGRA_0078

2. Acetyl-CoA:acetyl-CoA C-acetyltransferase (MNXR341_i), EC 2.3.1.16, 2.3.1.9
   CoA + acetoacetyl-CoA(4-) ⇌ 2 acetyl-CoA(4-)  (intracellular)
   Genes: SGRA_0116 or SGRA_0779

3. (S)-3-hydroxy-3-methylglutaryl-CoA acetoacetate-lyase (acetyl-CoA-forming) (MNXR2984_i), EC 4.1.3.4
   acetoacetate + acetyl-CoA(4-) ⇌ (3S)-3-hydroxy-3-methylglutaryl-CoA(5-)  (intracellular)
   Genes: SGRA_2936